Gut microbiome atlas model msp_0886: Streptomycin biosynthesis
Organism: [Firmicutes] bacterium CAG:449 (metagenomic species pangenome msp_0886)
6 reactions.
The model file names no subsystems; reactions are grouped by the subsystem or pathway that their identifiers have in BiGG, VMH, KEGG or MetaCyc, so a group may be only a fragment of its pathway.

- ATP + D-Glucose => ADP + D-glucose-6-phosphate in the cytosol. ATP:D-glucose 6-phosphotransferase (EC 2.7.1.1, 2.7.1.2), no gene assigned.
- NADH + H+ + 2-Inosose => NAD + L-Inositol in the cytosol. myo-Inositol:NAD+ 2-oxidoreductase (EC 1.1.1.18), no gene assigned.
- Glucose-1-phosphate + TTP <=> PPi + dTDPglucose in the cytosol. dTTP:alpha-D-glucose-1-phosphate thymidylyltransferase (EC 2.7.7.24, 2.7.7.33), no gene assigned.
- dTDPglucose => H2O + dTDP-4-oxo-6-deoxy-D-glucose in the cytosol. dTDPglucose 4,6-hydro-lyase (EC 4.2.1.46), no gene assigned.
- dTDP-4-oxo-6-deoxy-D-glucose <=> dTDP-4-oxo-L-rhamnose in the cytosol. dTDP-4-dehydro-6-deoxy-D-glucose 3,5-epimerase (EC 5.1.3.13), no gene assigned.
- NADPH + H+ + dTDP-4-oxo-L-rhamnose => NADP + dTDP-rhamnose in the cytosol. dTDP-6-deoxy-L-mannose:NADP+ 4-oxidoreductase (EC 1.1.1.133), no gene assigned.